One subsystem of 1639.993 (emmamglass/PATHGENN), a genome-scale metabolic model of Listeria monocytogenes: 9 reactions and 3 genes.
The model file names no subsystems; reactions are grouped by the subsystem or pathway that their identifiers have in BiGG, VMH, KEGG or MetaCyc, so a group may be only a fragment of its pathway.
Gene identifiers with a prefix, such as dex:HWD60_13890, appear to be sequence matches in KEGG and can belong to other species.

reaction | equation | compartment | EC | gene rule | PMID
Enoyl-Coa Hydratase (C8:0) | (S)-Hydroxyoctanoyl-CoA ⇌ (2E)-Octenoyl-CoA + H2O | cytosol | 4.2.1.17, 4.2.1.74 | dex:HWD60_13890 | -
Enoyl-Coa Hydratase (C6:0) | (S)-Hydroxyhexanoyl-CoA ⇌ (2E)-Hexenoyl-CoA + H2O | cytosol | 4.2.1.-, 4.2.1.17, 4.2.1.74 | dex:HWD60_13890 | -
Enoyl-Coa Hydratase (C14:0) | (S)-3-Hydroxytetradecanoyl-CoA ⇌ (2E)-Tetradecenoyl-CoA + H2O | cytosol | 4.2.1.17, 4.2.1.74 | dex:HWD60_13890 | -
Enoyl-Coa Hydratase (C12:0) | (S)-3-Hydroxydodecanoyl-CoA ⇌ (2E)-Dodecenoyl-CoA + H2O | cytosol | 4.2.1.17, 4.2.1.74 | dex:HWD60_13890 | -
Enoyl-Coa Hydratase (C10:0) | (S)-Hydroxydecanoyl-CoA ⇌ (2E)-Decenoyl-CoA + H2O | cytosol | 4.2.1.17, 4.2.1.74 | dex:HWD60_13890 | -
(3S)-3-Hydroxyacyl-CoA hydro-lyase | (S)-3-Hydroxyacyl-CoA ⇌ trans-2-Enoyl-CoA + H2O | cytosol | 4.2.1.-, 4.2.1.134, 4.2.1.17 | dex:HWD60_13890 | -
Enoyl-Coa Hydratase (C16:0) | (S)-3-Hydroxyhexadecanoyl-CoA ⇌ (2E)-Hexadecenoyl-CoA + H2O | cytosol | 4.2.1.17, 4.2.1.74 | dex:HWD60_13890 | -
Acetyl-Coa C-Acyltransferase, Putative / 3-Ketoacyl-Coa Thiolase, Putative | Acetyl-CoA + Butyryl-CoA ⇌ 3-Oxohexanoyl-CoA + CoA | cytosol | 2.3.1.16, 2.3.1.9 | lmt:LMRG_00866 | -
Palmitoyl-Coa Deacylase | Palmitoyl-CoA + H2O → Palmitate + CoA + H+ | cytosol | 3.1.2.2, 3.1.2.22 | vbc:C5Q97_20690 | -

Subsystem: Fatty acid elongation